One subsystem of TBepi2754 (joshamilton/Hamilton_acI_2017), a genome-scale metabolic model of an organism or community that the file does not name: 15 reactions and 16 genes.
The model file names no subsystems; reactions are grouped by the subsystem or pathway that their identifiers have in BiGG, VMH, KEGG or MetaCyc, so a group may be only a fragment of its pathway.

1. Carbamoyl-phosphate:L-aspartate carbamoyltransferase, EC 2.1.3.2
   L-Aspartate + Carbamoylphosphate -> N-Carbamoyl-L-aspartate  (cytosol)
   Genes: TBepi2754_CDS_1508

2. (S)-Dihydroorotate amidohydrolase, EC 3.5.2.3
   S-Dihydroorotate <-> N-Carbamoyl-L-aspartate  (cytosol)
   Genes: TBepi2754_CDS_1507

3. Cytosine aminohydrolase, EC 3.5.4.1
   Cytosine -> Uracil  (cytosol)
   Genes: TBepi2754_CDS_2519

4. UMP:pyrophosphate phosphoribosyltransferase, EC 2.4.2.9
   Uracil + PRPP -> UMP  (cytosol)
   Genes: (TBepi2754_CDS_2190 or TBepi2754_CDS_1509) and TBepi2754_CDS_1509

5. Uracil hydro-lyase (adding D-ribose 5-phosphate), EC 3.2.-.-, 4.2.1.70
   Uracil + ribose-5-phosphate -> Pseudouridine 5'-phosphate  (cytosol)
   Genes: (unknown gene and TBepi2754_CDS_1387) or unknown genes and TBepi2754_CDS_1997 and unknown gene and TBepi2754_CDS_1456)

6. deoxyuridine:orthophosphate 2-deoxy-D-ribosyltransferase, EC 2.4.2.1, 2.4.2.23, 2.4.2.3
   Deoxyuridine <-> Uracil + deoxyribose-1-phosphate  (cytosol)
   Genes: TBepi2754_CDS_1955

7. (S)-Dihydroorotate:oxygen oxidoreductase, EC 1.3.3.1, 1.3.98.1
   S-Dihydroorotate -> Orotate  (cytosol)
   Genes: TBepi2754_CDS_1504 and TBepi2754_CDS_1503

8. Orotidine-5'-phosphate:pyrophosphate phosphoribosyltransferase, EC 2.4.2.10
   PRPP + Orotate -> Orotidylic acid  (cytosol)
   Genes: TBepi2754_CDS_1435

9. Orotidine-5'-phosphate carboxy-lyase, EC 4.1.1.23
   Orotidylic acid -> UMP  (cytosol)
   Genes: TBepi2754_CDS_1502

10. 5-Methylcytosine aminohydrolase, EC 3.5.4.1
   5-Methylcytosine -> Thymine  (cytosol)
   Genes: TBepi2754_CDS_2519

11. dCTP aminohydrolase, EC 3.5.4.13
   dCTP -> dUTP  (cytosol)
   Genes: TBepi2754_CDS_2163

12. TRDR, EC 1.6.4.5, 1.8.1.9
   trdox <-> trdrd  (cytosol)
   Genes: TBepi2754_CDS_2777

13. UTP:ammonia ligase(ADP-forming), EC 6.3.4.2
   UTP <-> CTP  (cytosol)
   Genes: TBepi2754_CDS_1450

14. CTP aminohydrolase, EC 3.5.4.13
   CTP -> UTP  (cytosol)
   Genes: TBepi2754_CDS_2163

15. UTP:ammonia ligase(ADP-forming), EC 6.3.4.2
   UTP -> CTP  (cytosol)
   Genes: TBepi2754_CDS_1450

Subsystem: Pyrimidine metabolism